L-lysine degradation V in an organism or community that the file does not name
Subsystem of E_rectale_ATCC33656 (cumbof/muODE), a genome-scale metabolic model of an organism or community that the file does not name. It holds 6 reactions and 3 genes.

- L-Glutamine ⇌ D-Glutamine in the cytosol. glutamine racemase (EC 5.1.1.10, 5.1.1.1), encoded by NC_012781_1_1737 or NC_012781_1_2060.
- L-Serine ⇌ D-Serine in the cytosol. serine racemase (EC 5.1.1.10, 5.1.1.1), encoded by NC_012781_1_1737 or NC_012781_1_2060.
- Ornithine ⇌ D-Ornithine in the cytosol. ornithine racemase (EC 5.1.1.10, 5.1.1.1), encoded by NC_012781_1_1737 or NC_012781_1_2060.
- L-Cysteine ⇌ D-Cysteine in the cytosol. 2-Amino-3-mercaptopropionic acid racemase (EC 5.1.1.10, 5.1.1.1), encoded by NC_012781_1_1737 or NC_012781_1_2060.
- 2-Oxoglutarate + L-2-Aminoadipate ⇌ L-Glutamate + 2-Oxoadipate in the cytosol. L-2-Aminoadipate:2-oxoglutarate aminotransferase (EC 2.6.1.39), encoded by NC_012781_1_2662.
- L-Amino acid ⇌ D-Amino acid in the cytosol. amino-acid racemase (EC 5.1.1.10, 5.1.1.1), encoded by NC_012781_1_1737 or NC_012781_1_2060.